KBase model GCF_001558255.1, a genome-scale metabolic model of Grimontia hollisae: subsystems with one or two reactions
The model file names no subsystems; reactions are grouped by the subsystem or pathway that their identifiers have in BiGG, VMH, KEGG or MetaCyc, so a group may be only a fragment of its pathway.

- H2O + Isochorismate => Pyruvate + 2,3-Dihydroxy-2,3-dihydrobenzoate in the cytosol. Isochorismate pyruvate-hydrolase (EC 3.3.2.1), encoded by AL542_RS15990.
Subsystem: Biosynthesis of siderophore group nonribosomal peptides

- H2O + Maltose => 2 D-Glucose in the cytosol. maltose glucohydrolase (EC 3.2.1.20), encoded by AL542_RS00100 and AL542_RS00090.
Subsystem: Starch and sucrose metabolism

- H2O + ATP + GTP + Sulfate <=> Phosphate + PPi + GDP + H+ + APS in the cytosol. Sulfate adenyltransferase, encoded by pqqE [AL542_RS11530] and pqqD [AL542_RS11525] and AL542_RS07905 and AL542_RS07900.
- H2S2O3 + O-Acetyl-L-serine + trdrd => Acetate + H+ + Sulfite + L-Cysteine + trdox in the cytosol. O3-acetyl-L-serine:thiosulfate 2-amino-2-carboxyethyltransferase (reducing, L-cysteine-forming) (EC 2.5.1.47, 2.5.1.49), encoded by AL542_RS05645.
Subsystem: Cysteine Metabolism

- Glycerol-3-phosphate + Ubiquinone-8 => Glycerone-phosphate + Ubiquinol-8 in the cytosol. sn-glycerol 3-phosphate:ubiquinone-8 oxidoreductase (EC 1.1.5.3, 1.1.99.5), encoded by AL542_RS09165 or (AL542_RS17385 and AL542_RS17380).
- Glycerol-3-phosphate + 2-Demethylmenaquinone 8 => Glycerone-phosphate + 2-Demethylmenaquinol 8 in the cytosol. anaerobic glycerol-3-phosphate dehydrogenase (EC 1.1.5.3, 1.1.99.5), encoded by AL542_RS09165 or (AL542_RS17385 and AL542_RS17380).
Subsystem: glycerol-3-phosphate to cytochrome bo oxidase electron transfer

- D-Arabinose5-phosphate <=> D-Ribulose5-phosphate in the cytosol. D-arabinose-5-phosphate aldose-ketose-isomerase (EC 5.3.1.13), encoded by sspA [AL542_RS07640].
Subsystem: superpathway of (Kdo)2-lipid A biosynthesis

- H2O + PPi => 2 Phosphate + H+ in the cytosol. diphosphate phosphohydrolase (EC 3.6.1.1), encoded by AL542_RS03820.
Subsystem: (aminomethyl)phosphonate degradation

- ATP + Acetate <=> ADP + Acetylphosphate in the cytosol. ATP:acetate phosphotransferase (EC 2.7.2.1, 2.7.2.15), encoded by AL542_RS13720 and gcvT [AL542_RS01175].
- Phosphate + Acetyl-CoA <=> CoA + Acetylphosphate in the cytosol. acetyl-CoA:phosphate acetyltransferase (EC 2.3.1.8), encoded by AL542_RS13715.
Subsystem: Taurine and hypotaurine metabolism

- H2O [cytosol] => H2O [extracellular space]. H2Ot5, no gene assigned.
Subsystem: Transport, Vacuolar

- H2O + Inositol 1-phosphate => Phosphate + L-Inositol in the cytosol. 1D-myo-Inositol 1-phosphate phosphohydrolase (EC 3.1.3.25), encoded by AL542_RS16855 and dndE [AL542_RS13020].
- H2O + Inositol 4-phosphate => Phosphate + L-Inositol in the cytosol. 1D-myo-Inositol 4-phosphate phosphohydrolase (EC 3.1.3.25), encoded by AL542_RS16855 and dndE [AL542_RS13020].
Subsystem: Inositol phosphate metabolism

- S-Dihydroorotate + Menaquinone 8 => Orotate + Menaquinol 8 in the cytosol. dihydroorotic acid (menaquinone-8) (EC 1.3.3.1), encoded by AL542_RS17005.
Subsystem: Purine and Pyrimidine Biosynthesis

- L-Glutamate + L-3-Cyanoalanine <=> H2O + gamma-Glutamyl-beta-cyanoalanine in the cytosol. (5-Glutamyl)-peptide:amino-acid 5-glutamyltransferase (EC 2.3.2.2), encoded by tatC [AL542_RS10150].
Subsystem: Cyanoamino acid metabolism

- Nicotinamide ribonucleotide [extracellular space] <=> Nicotinamide ribonucleotide [cytosol]. NMN permease, encoded by AL542_RS10555.
- K+ [extracellular space] <=> K+ [cytosol]. Potassium uptake (EC 1.A.1.-.-), encoded by hutC [AL542_RS17505].
Subsystem: Transport, Outer Membrane Porin

- Glycerol [cytosol] <=> Glycerol [extracellular space]. glycerol transport in/out via diffusion reversible, encoded by AL542_RS00975.
Subsystem: glycerol degradation I

- Muconolactone <=> H+ + cis,cis-Muconate in the cytosol. 2,5-Dihydro-5-oxofuran-2-acetate lyase (decyclizing) (EC 5.5.1.1), encoded by AL542_RS01370.
Subsystem: catechol degradation to beta-ketoadipate

- Isopentenyldiphosphate + all-trans-Hexaprenyl diphosphate => PPi + H+ + all-trans-Heptaprenyl diphosphate in the cytosol. trans-hexaprenyltranstransferase (EC 2.5.1.-, 2.5.1.30), encoded by AL542_RS11610.
Subsystem: Teichoic acid biosynthesis

- Glycerol-3-phosphate + strcoa => CoA + 1-octadecanoyl-sn-glycerol 3-phosphate in the cytosol. acyl-CoA:sn-glycerol-3-phosphate 1-O-acyltransferase (EC 2.3.1.15), encoded by AL542_RS09145 or (AL542_RS03585 and pykF [AL542_RS11905]).
Subsystem: superpathway of phospholipid biosynthesis I (bacteria)

- ATP + NH3 + Undecaprenyl-diphospho-N-acetylmuramoyl-(N-acetylglucosamine)-L-alanyl-D-glutamyl-L-lysyl-D-alanyl-D-alanine => ADP + Phosphate + H+ + Undecaprenyl-diphospho-N-acetylmuramoyl-(N-acetylglucosamine)-L-alanyl-D-glutaminyl-L-lysyl-D-alanyl-D-alanine in the cytosol. Undecaprenyl-diphospho-N-acetylmuramoyl-(N-acetylglucosamine)- (EC 6.3.1.2), encoded by bufB [AL542_RS10250].
Subsystem: Peptidoglycan Metabolism

- 5-Carboxymethyl-2-hydroxymuconate <=> 5-Carboxy-2-oxohept-3-enedioate in the cytosol. 5-Carboxymethyl-2-hydroxymuconate delta2,delta4-2-oxo,delta3-isomerase (EC 5.3.3.10), encoded by ppc [AL542_RS08560].
Subsystem: Tyrosine metabolism

- H+ [extracellular space] + Uridine [extracellular space] <=> H+ [cytosol] + Uridine [cytosol]. Uridine permease, encoded by AL542_RS12720.
Subsystem: Transport, periplasmatic

- ATP + Lipoate <=> PPi + Lipoyl-AMP in the cytosol. ATP:lipoate adenylyltransferase (EC 2.7.7.63), encoded by rbfA [AL542_RS12745].
Subsystem: Lipoic acid metabolism

- 2 H+ + 2 O2- => O2 + H2O2 in the cytosol. Superoxide:superoxide oxidoreductase (EC 1.15.1.1), encoded by AL542_RS14295.
Subsystem: superoxide radicals degradation

- H2O + GTP => Formate + H+ + 7,8-Dihydroneopterin 3'-triphosphate in the cytosol. GTP 7,8-8,9-dihydrolase (EC 3.5.4.16), encoded by AL542_RS17950.
- 1-4-Dihydroxy-2-naphthoate + Farnesylfarnesylgeraniol => CO2 + PPi + 2-Demethylmenaquinol 8 in the cytosol. 1,4-dihydroxy-2-naphthoate octaprenyltransferase (EC 2.5.1.74), no gene assigned.
Subsystem: superpathway of chorismate metabolism

- Acetyl-CoA + Maltose => CoA + Acetyl-maltose in the cytosol. Acetyl-CoA:maltose O-acetyltransferase (EC 2.3.1.79), encoded by AL542_RS17665.
- H2O + Arbutin-6P <=> D-glucose-6-phosphate + Quinol in the cytosol. Arbutin 6-phosphate glucohydrolase (EC 3.2.1.86), encoded by AL542_RS02010.
Subsystem: Alternate Carbon Metabolism

- Fumarate + Menaquinol 8 <=> Succinate + Menaquinone 8 in the cytosol. fumarate reductase (EC 1.3.99.1), encoded by (AL542_RS11110 and argS [AL542_RS04465]) or (AL542_RS11100 and AL542_RS11095 and AL542_RS04475 and AL542_RS04470) or (AL542_RS11110 and AL542_RS04460 and argS [AL542_RS04465] and maiA [AL542_RS11105]).
- Fumarate + 2-Demethylmenaquinol 8 <=> Succinate + 2-Demethylmenaquinone 8 in the cytosol. fumarate reductase (EC 1.3.99.1), encoded by (AL542_RS11110 and argS [AL542_RS04465]) or (AL542_RS04470 and AL542_RS11095 and AL542_RS11100 and AL542_RS04475) or (maiA [AL542_RS11105] and AL542_RS04460 and AL542_RS11110 and argS [AL542_RS04465]).
Subsystem: Citric Acid Cycle

- Isopentenyldiphosphate + Farnesyldiphosphate => PPi + H+ + trans,trans,cis-Geranylgeranyl diphosphate in the cytosol. Farnesyl diphosphate:Isopentenyl diphosphate farnesyl cistransferase (EC 2.5.1.-), encoded by AL542_RS06085.
Subsystem: rubber biosynthesis

- H2O + L-Tryptophan => NH3 + Pyruvate + indol in the cytosol. L-tryptophan indole-lyase (deaminating; pyruvate-forming) (EC 4.1.99.1), encoded by AL542_RS02385.
Subsystem: Tryptophan metabolism

- 3 H+ + kdo2-lipid a + ADP-L-glycero-D-manno-heptose => ADP + heptosyl-kdo2-lipidA in the cytosol. heptosyltransferase I (LPS core synthesis) (EC 2.4.-.-), no gene assigned.
- ADP-L-glycero-D-manno-heptose + heptosyl-kdo2-lipidA <=> ADP + heptosyl-heptosyl-kdo2-lipidA in the cytosol. heptosyltransferase II (LPS core synthesis) (EC 2.-.-.-), encoded by gpsA [AL542_RS08715] and pfkA [AL542_RS08705] and AL542_RS08660.
Subsystem: Lipid A-core biosynthesis (E. coli K-12)

- H2O + FAD + H+ + D-Alanine <=> NH3 + Pyruvate + FADH2 in the cytosol. D-Amino acid dehydrogenase (EC 1.4.99.1), encoded by prfC [AL542_RS12835].
Subsystem: Alanine and Aspartate Metabolism

- NADH + H+ + (2E)-Hexadecenoyl-CoA => NAD + Palmitoyl-CoA in the cytosol. acyl-CoA dehydrogenase (hexadecanoyl-CoA), encoded by bcp [AL542_RS05835] and gyrA [AL542_RS14875].
Subsystem: Lipids

- NAD + 6-Phospho-D-gluconate <=> NADH + CO2 + D-Ribulose5-phosphate in the cytosol. rxn11040 (EC 1.1.1.343, 1.1.1.44), encoded by AL542_RS15210.
Subsystem: heterolactic fermentation

- ADP [cytosol] + Phosphate [cytosol] + 4 H+ [extracellular space] <=> H2O [cytosol] + ATP [cytosol] + 3 H+ [cytosol]. F(1)-ATPase (EC 3.6.3.14, 7.1.2.2), encoded by glyS [AL542_RS09645] and AL542_RS09620 and glyQ [AL542_RS09640] and AL542_RS09655 and gyrB [AL542_RS09660] and AL542_RS09650.
Subsystem: ATP biosynthesis

- H2O + Salicin-6P => D-glucose-6-phosphate + Saligenin in the cytosol. 6-phospho-beta-glucosidase, encoded by AL542_RS02010.
Subsystem: Carbohydrates and related molecules

- S-Adenosyl-L-methionine + UroporphyrinogenIII <=> S-Adenosyl-homocysteine + H+ + Precorrin 1 in the cytosol. S-adenosyl-L-methionine:uroporphyrinogen-III C-methyltransferase (EC 2.1.1.107), encoded by pqqC [AL542_RS11520].
- S-Adenosyl-L-methionine + Precorrin 1 <=> S-Adenosyl-homocysteine + Precorrin 2 in the cytosol. S-adenosyl-L-methionine:precorrin-1 C-methyltransferase (EC 2.1.1.107), encoded by pqqC [AL542_RS11520].
Subsystem: adenosylcobalamin biosynthesis II (aerobic)

- L-Alanine <=> D-Alanine in the cytosol. alanine racemase (EC 5.1.1.1), encoded by queG [AL542_RS11285].
- ATP + 2 D-Alanine => ADP + Phosphate + H+ + Ala-Ala in the cytosol. D-AlanineD-Alanine ligase (ADP-forming) (EC 6.3.2.4), no gene assigned.
Subsystem: D-Alanine metabolism

- ATP + CoA + Acetoacetate => PPi + AMP + H+ + Acetoacetyl-CoA in the cytosol. Acetoacetate:CoA ligase (AMP-forming) (EC 6.2.1.16), encoded by AL542_RS10985 or (AL542_RS04350 and apaH [AL542_RS11765] and AL542_RS16395 and AL542_RS05030 and AL542_RS01165 and torT [AL542_RS03450]).
Subsystem: Butanoate metabolism

- NADH + H+ + Ubiquinone-8 => NAD + Ubiquinol-8 in the cytosol. dihydronicotinamide adenine dinucleotide-coenzyme Q reductase (EC 1.6.5.2, 1.6.5.3, 1.6.5.9), encoded by AL542_RS17550 and AL542_RS16105.
- Succinate + Ubiquinone-8 <=> Fumarate + Ubiquinol-8 in the cytosol. fumarate reductase complex (i.e. FRD, involved in anaerobic respiration, repressed in aerobic respiration) (EC 1.3.5.1, 1.3.99.1), encoded by (AL542_RS11110 and argS [AL542_RS04465]) or (AL542_RS11100 and AL542_RS11095 and AL542_RS04475 and AL542_RS04470) or (maiA [AL542_RS11105] and AL542_RS04460 and AL542_RS11110 and argS [AL542_RS04465]).
Subsystem: aerobic respiration I (cytochrome c)

- NAD + CoA + ACTN <=> NADH + Acetyl-CoA + H+ + Acetaldehyde in the cytosol. acetyl-CoA:acetoin O-acetyltransferase (EC 2.3.1.190), encoded by AL542_RS16425 and AL542_RS16420.
Subsystem: acetoin degradation

- Isopentenyldiphosphate + Geranylgeranyl diphosphate => PPi + H+ + pendp in the cytosol. geranylgeranyl-diphosphate:isopentenyl-diphosphate transtransferase (EC 2.5.1.81), encoded by AL542_RS11610.
Subsystem: ophiobolin F biosynthesis

- NAD + (R)-3-Hydroxybutanoate <=> NADH + H+ + Acetoacetate in the cytosol. (R)-3-Hydroxybutanoate:NAD+ oxidoreductase (EC 1.1.1.30), encoded by AL542_RS15095.
Subsystem: Synthesis and degradation of ketone bodies

- UDP-N-acetylglucosamine + Undecaprenylphosphate <=> UMP + Undecaprenyl diphospho N-acetyl-glucosamine in the cytosol. UDP-N-acetyl-D-glucosamine:undecaprenyl-phosphate N-acetyl-D-glucosamine phosphotransferase (EC 2.7.8.33), encoded by AL542_RS04815.
Subsystem: enterobacterial common antigen biosynthesis

- Isopentenyldiphosphate + pendp => PPi + H+ + all-trans-Hexaprenyl diphosphate in the cytosol. PPTT (EC 2.5.1.-, 2.5.1.33), encoded by AL542_RS11610.
Subsystem: Quinone Biosynthesis

- Homocysteine + S-Methyl-L-methionine <=> 2 L-Methionine + H+ in the cytosol. S-methylmethionine homocysteine transmethylase (EC 2.1.1.10), encoded by AL542_RS03260.
Subsystem: L-methionine salvage from L-homocysteine

- NADH + H+ + (2E)-Hexenoyl-CoA => NAD + Hexanoyl-CoA in the cytosol. trans-2-hexenoyl-CoA  reductase (NAD+) (EC 1.3.1.44), encoded by bcp [AL542_RS05835] and gyrA [AL542_RS14875].
Subsystem: pyruvate fermentation to hexanol (engineered)

- ATP + CoA + ocdca => PPi + AMP + H+ + strcoa in the cytosol. acyl-coenzyme A ligase (EC 6.2.1.3), encoded by AL542_RS04350 and apaH [AL542_RS11765] and AL542_RS16395 and AL542_RS05030 and AL542_RS01165 and torT [AL542_RS03450].
- ATP + CoA + Myristic acid => PPi + AMP + H+ + Myristoyl-CoA in the cytosol. acyl-coenzyme A ligase (EC 6.2.1.3), encoded by AL542_RS04350 and apaH [AL542_RS11765] and AL542_RS16395 and AL542_RS05030 and AL542_RS01165 and torT [AL542_RS03450].
Subsystem: long-chain fatty acid activation

- Succinate + H+ + Cystathionine <=> L-Cysteine + O-Succinyl-L-homoserine in the cytosol. O-Succinyl-L-homoserine succinate-lyase (adding cysteine) (EC 2.5.1.48), encoded by dam [AL542_RS08470].
Subsystem: Methionine and cysteine metabolism

- NAD + 3-Hydroxyisobutyrate <=> NADH + H+ + 3-Oxo-2-methylpropanoate in the cytosol. 3-Hydroxy-2-methylpropanoate:NAD+ oxidoreductase (EC 1.1.1.31), encoded by AL542_RS09495 and accD [AL542_RS05195].
- NAD + 2-Isopropylmalate => NADH + CO2 + 4MOP in the cytosol. 3-isopropylmalate dehydrogenase, no gene assigned.
Subsystem: Valine, leucine, and isoleucine metabolism

- Fumarate + FADH2 => FAD + Succinate + H+ in the cytosol. Succinate:(acceptor) oxidoreductase (EC 1.3.99.1), encoded by AL542_RS04475 or AL542_RS04470 or (AL542_RS11110 and AL542_RS04460 and argS [AL542_RS04465] and maiA [AL542_RS11105]) or AL542_RS11095 or AL542_RS11100.
Subsystem: Carbon fixation pathways in prokaryotes

- NAD + CoA + 2-Oxoglutarate <=> NADH + CO2 + Succinyl-CoA in the cytosol. 2-Oxoglutarate dehydrogenase complex (EC 1.2.1.M9, 1.2.4.2, 1.8.1.4), encoded by purU [AL542_RS04455] or AL542_RS04450.
Subsystem: superpathway of cytosolic glycolysis (plants), pyruvate dehydrogenase and TCA cycle

- H+ [extracellular space] + K+ [cytosol] <=> H+ [cytosol] + K+ [extracellular space]. potassium transport out via proton antiport (EC 2.A.37.-.-), encoded by AL542_RS15830 or (dppD [AL542_RS09485] and AL542_RS09830) or (AL542_RS15835 and AL542_RS09835).
Subsystem: Channel-type facilitator

- AMP + Triphosphate <=> ADP + PPi in the cytosol. adenylate kinase (Inorganic triphosphate), encoded by AL542_RS04580.
Subsystem: Nucleotide Metabolism

- H2O + 4-Nitrophenyl phosphate => Phosphate + PNP in the cytosol. 4-Nitrophenyl phosphate phosphohydrolase (EC 3.1.3.1, 3.1.3.2, 3.1.3.41), encoded by queE [AL542_RS18140] and rluC [AL542_RS03685] and rne [AL542_RS03690] and AL542_RS14180.
Subsystem: Aminobenzoate degradation

- S-Dihydroorotate + Ubiquinone-8 => Orotate + Ubiquinol-8 in the cytosol. (S)-dihydroorotate:quinone oxidoreductase (EC 1.3.3.1, 1.3.5.2), encoded by AL542_RS17005.
Subsystem: superpathway of histidine, purine, and pyrimidine biosynthesis

- NADP + H+ + Reducedferredoxin <=> NADPH + Oxidizedferredoxin in the cytosol. Ferredoxin:NADP+ oxidoreductase (EC 1.18.1.2), encoded by argB [AL542_RS08550].
Subsystem: Respiration

- ATP + Sedoheptulose7-phosphate <=> ADP + H+ + Sedoheptulose 1,7-bisphosphate in the cytosol. ATP:Sedoheptulose 7-phosphate 1-phosphotransferase (EC 2.7.1.11), encoded by rpmE [AL542_RS08595].
Subsystem: sedoheptulose bisphosphate bypass

- H2O + 3-oxoadipate-enol-lactone => H+ + 3-Oxoadipate in the cytosol. 4-Carboxymethylbut-3-en-4-olide enol-lactonohydrolase (EC 3.1.1.24), encoded by AL542_RS02240.
Subsystem: Benzoate degradation

- NADP + D-glucose-6-phosphate <=> NADPH + H+ + 6-phospho-D-glucono-1-5-lactone in the cytosol. D-glucose-6-phosphate:NADP+ 1-oxidoreductase (EC 1.1.1.363, 1.1.1.49), encoded by AL542_RS15220.
Subsystem: pentose phosphate pathway (oxidative branch) I

- ATP + CoA + Propionate <=> PPi + AMP + H+ + Propionyl-CoA in the cytosol. Propanoate:CoA ligase (AMP-forming) (EC 6.2.1.1, 6.2.1.17), encoded by AL542_RS15440.
Subsystem: beta-alanine biosynthesis II

- ATP + CoA + octadecenoate => PPi + AMP + Octadecenoyl-CoA in the cytosol. fatty-acid--CoA ligase (octadecenoate), encoded by AL542_RS04350 and apaH [AL542_RS11765] and AL542_RS16395 and AL542_RS05030 and AL542_RS01165 and torT [AL542_RS03450].
Subsystem: Fatty acid activation

- NAD + CoA + 4MOP => NADH + CO2 + Isovaleryl-CoA in the cytosol. 4-methyl-2-oxopentanoate:NAD+ oxidoreductase (CoA-mehtylpropanoylating) (EC 1.2.1.25), no gene assigned.
Subsystem: L-leucine degradation I

- 15 NADPH + Acetyl-CoA + 22 H+ + 8 Malonyl-CoA => 7 H2O + 15 NADP + 9 CoA + 8 CO2 + octadecenoate in the cytosol. b-ketoacyl synthetase (n-C18:1), no gene assigned.
Subsystem: Fatty acid synthesis

- Pyruvate + L-Aspartate4-semialdehyde => 2 H2O + H+ + Dihydrodipicolinate in the cytosol. L-Aspartate-4-semialdehyde hydro-lyase (adding pyruvate and cyclizing) (EC 4.2.1.52), no gene assigned.
Subsystem: L-lysine biosynthesis I